Purine and Pyrimidine Biosynthesis in Francisella tularensis subsp. tularensis SCHU S4
Subsystem of No description (dengxiao01/model_contorl), a genome-scale metabolic model of Francisella tularensis subsp. tularensis SCHU S4. It holds 4 reactions and 4 genes.
The model file names no subsystems; reactions are grouped by the subsystem or pathway that their identifiers have in BiGG, VMH, KEGG or MetaCyc, so a group may be only a fragment of its pathway.

1. mnxr166374, EC 2.1.2.-, 6.3.1.21
   N(2)-formyl-N(1)-(5-phospho-beta-D-ribosyl)glycinamide + H(+) + ADP + phosphate ⇌ N(1)-(5-phospho-beta-D-ribosyl)glycinamide + formate + ATP  (generic compartment 1)
   Genes: purT;FTT_1767c
   Rhea 24829, 24830; KEGG R06974; MetaNetX MNXR166374

2. mnxr192666, EC 6.3.4.4
   IMP + GTP + L-aspartate + 2 H(+) ⇌ GDP + N6-(1,2-Dicarboxyethyl)-AMP + phosphate  (generic compartment 1)
   Genes: purA;FTT_0204
   Rhea 15753, 15754; KEGG R01135; MetaNetX MNXR192666

3. mnxr188149, EC 6.3.5.2
   GMP + diphosphate + 2 H(+) + AMP + L-glutamate ⇌ XMP + L-glutamine + ATP + H2O  (generic compartment 1)
   Genes: guaA;FTT_1019c
   Rhea 11680, 11681; KEGG R01231; MetaNetX MNXR188149

4. mnxr190850, EC 6.3.4.2
   UTP + L-glutamine + ATP + H2O ⇌ CTP + 2 H(+) + ADP + L-glutamate + phosphate  (generic compartment 1)
   Genes: pyrG;FTT_0374c
   Rhea 26426, 26427; KEGG R00573; MetaNetX MNXR190850